Alternate Carbon Metabolism in Escherichia coli (genome 562.16328) (part 2 of 2)
Subsystem of BiGGr 562_16328, a genome-scale metabolic model of Escherichia coli (genome 562.16328). It holds 233 reactions and 218 genes.
The model file names no subsystems; reactions are grouped by the subsystem or pathway that their identifiers have in BiGG, VMH, KEGG or MetaCyc, so a group may be only a fragment of its pathway.

113. Acetyl-CoA:hexanoate-CoA transferase (HXCT), EC 2.8.3.8
   acetyl-CoA(4-) + hexanoate -> acetate + hexanoyl-CoA(4-)  (cytosol)
   Genes: GAP

114. Methylmalonyl-CoA mutase (MMM)
   succinyl-CoA(5-) -> (S)-methylmalonyl-CoA(5-)  (cytosol)
   Genes: HMEHKHHG_01105

115. glucuronate isomerase (D-galacturonate) (GUI2), EC 5.3.1.12
   aldehydo-D-galacturonate <-> D-tagaturonate  (cytosol)
   Genes: HMEHKHHG_00769
   Rhea 27702

116. 2-hydroxy-6-ketonona-2,4-dienedioic acid hydrolase (HKNDDH), EC 3.7.1.14
   H2O + 2-hydroxy-6-oxonona-2,4-dienedioate -> hydron + 2-oxopent-4-enoate + succinate(2-)  (cytosol)
   Genes: HMEHKHHG_04292

117. 2-oxopent-4-enoate hydratase (OP4ENH), EC 4.2.1.80
   H2O + 2-oxopent-4-enoate -> (S)-4-hydroxy-2-oxopentanoate  (cytosol)
   Genes: HMEHKHHG_04291

118. 4-hydroxy-2-oxopentanoate aldolase (HOPNTAL), EC 4.1.2, 4.1.2.n4, 4.1.3.39
   (S)-4-hydroxy-2-oxopentanoate -> acetaldehyde + pyruvate  (cytosol)
   Genes: HMEHKHHG_04289
   Rhea 22624

119. 2-hydroxy-6-ketononotrienedioate hydrolase (HKNTDH_1), EC 3.7.1.14
   H2O + 2-hydroxy-6-oxonona-2,4,7-trienedioate -> fumarate(2-) + hydron + 2-oxopent-4-enoate  (cytosol)
   Genes: HMEHKHHG_04292

120. trehalose-6-phosphate hydrolase (TRE6PH), EC 3.2.1.122, 3.2.1.93
   H2O + alpha,alpha-trehalose 6-phosphate(2-) -> D-glucopyranose 6-phosphate(2-) + D-glucopyranose  (cytosol)
   Genes: HMEHKHHG_04906
   Rhea 23008

121. Fructoselysine phosphate deglycase (FRULYSDG)
   fructoselysine 6-phosphate(1-) + H2O <-> D-glucopyranose 6-phosphate(2-) + L-lysinium(1+)  (cytosol)
   Genes: HMEHKHHG_00504
   Rhea 28382

122. trehalose-phosphatase (TRE6PP), EC 3.1.3.12
   H2O + alpha,alpha-trehalose 6-phosphate(2-) -> phosphate + alpha,alpha-trehalose  (cytosol)
   Genes: HMEHKHHG_02338
   Rhea 23420

123. alpha,alpha-trehalase (TREH), EC 3.2.1.28
   H2O + alpha,alpha-trehalose -> 2 D-glucopyranose  (cytosol)
   Genes: HMEHKHHG_00354

124. Maltodextrin phosphorylase (maltoheptaose) (__Ecoli_panGEMs__MLTP3)
   Maltoheptaose + phosphate <-> Maltohexaose + D-glucopyranose 1-phosphate(2-)  (cytosol)
   Genes: HMEHKHHG_00457

125. Maltodextrin phosphorylase (maltohexaose) (__Ecoli_panGEMs__MLTP2)
   Maltohexaose + phosphate <-> Maltopentaose + D-glucopyranose 1-phosphate(2-)  (cytosol)
   Genes: HMEHKHHG_00457

126. Maltodextrin glucosidase (maltopentaose) (__Ecoli_panGEMs__MLTG3)
   Maltopentaose + H2O -> Maltotetraose + D-glucopyranose  (cytosol)
   Genes: HMEHKHHG_04245

127. Maltodextrin glucosidase (maltotetraose) (__Ecoli_panGEMs__MLTG2)
   Maltotetraose + H2O -> Maltotriose + D-glucopyranose  (cytosol)
   Genes: HMEHKHHG_04245

128. Maltodextrin glucosidase (maltotriose) (__Ecoli_panGEMs__MLTG1)
   Maltotriose + H2O -> D-glucopyranose + maltose  (cytosol)
   Genes: HMEHKHHG_04245

129. Amylomaltase (maltopentaose) (__Ecoli_panGEMs__AMALT3)
   Maltopentaose + maltose -> Maltohexaose + D-glucopyranose  (cytosol)
   Genes: HMEHKHHG_00458

130. Maltodextrin glucosidase (maltohexaose) (__Ecoli_panGEMs__MLTG4)
   Maltohexaose + H2O -> Maltopentaose + D-glucopyranose  (cytosol)
   Genes: HMEHKHHG_04245

131. Maltodextrin phosphorylase (maltopentaose) (__Ecoli_panGEMs__MLTP1)
   Maltopentaose + phosphate <-> Maltotetraose + D-glucopyranose 1-phosphate(2-)  (cytosol)
   Genes: HMEHKHHG_00457

132. Amylomaltase (maltotetraose) (__Ecoli_panGEMs__AMALT2)
   Maltotetraose + maltose -> Maltopentaose + D-glucopyranose  (cytosol)
   Genes: HMEHKHHG_00458

133. Amylomaltase (maltohexaose) (__Ecoli_panGEMs__AMALT4)
   Maltohexaose + maltose -> Maltoheptaose + D-glucopyranose  (cytosol)
   Genes: HMEHKHHG_00458

134. Maltodextrin glucosidase (maltoheptaose) (__Ecoli_panGEMs__MLTG5)
   Maltoheptaose + H2O -> Maltohexaose + D-glucopyranose  (cytosol)
   Genes: HMEHKHHG_04245

135. Amylomaltase (maltotriose) (__Ecoli_panGEMs__AMALT1)
   Maltotriose + maltose -> Maltotetraose + D-glucopyranose  (cytosol)
   Genes: HMEHKHHG_00458

136. UDPglucose 4-epimerase (UDPG4E), EC 5.1.3.2
   UDP-alpha-D-glucose(2-) <-> UDP-alpha-D-galactose(2-)  (cytosol)
   Genes: HMEHKHHG_03870
   Rhea 22168

137. hexokinase (D-mannose:ATP) (HEX4), EC 2.7.1.1, 2.7.1.7
   ATP(4-) + D-mannopyranose -> ADP(3-) + hydron + alpha-D-mannose 6-phosphate(2-)  (cytosol)

138. phosphomannomutase (PMANM), EC 5.4.2.8
   alpha-D-mannose 1-phosphate(2-) <-> alpha-D-mannose 6-phosphate(2-)  (cytosol)
   Genes: HMEHKHHG_02120

139. mannose 6-phosphate phosphatase (MN6PP)
   H2O + alpha-D-mannose 6-phosphate(2-) -> D-mannopyranose + phosphate  (cytosol)
   Genes: HMEHKHHG_03801 or HMEHKHHG_02589 or HMEHKHHG_00064 or HMEHKHHG_00198

140. L-ribulokinase (L-ribulose) (RBK_L1), EC 2.7.1.16
   ATP(4-) + L-ribulose -> ADP(3-) + hydron + L-ribulose 5-phosphate(2-)  (cytosol)
   Genes: HMEHKHHG_04643
   Rhea 22072

141. 2-dehydro-3-deoxygluconokinase (DDGLK), EC 2.7.1.178, 2.7.1.45
   2-dehydro-3-deoxy-D-gluconate + ATP(4-) -> 2-dehydro-3-deoxy-6-phosphonato-D-gluconate(3-) + ADP(3-) + hydron  (cytosol)
   Genes: HMEHKHHG_00347
   Rhea 14797

142. Phosphofructokinase (T6PK)
   ATP(4-) + D-tagatopyranose 1-phosphate(2-) -> ADP(3-) + hydron + D-tagatofuranose 1,6-bisphosphate(4-)  (cytosol)
   Genes: HMEHKHHG_00291

143. fructose-1-phosphate kinase (FRUK), EC 2.7.1.56
   ATP(4-) + beta-D-fructofuranose 1-phosphate(2-) -> ADP(3-) + beta-D-fructofuranose 1,6-bisphosphate(4-) + hydron  (cytosol)
   Genes: HMEHKHHG_01925
   Rhea 14213

144. L-fuculokinase (FCLK), EC 2.7.1.51
   ATP(4-) + L-fuculose -> ADP(3-) + L-fuculose 1-phosphate(2-) + hydron  (cytosol)
   Genes: HMEHKHHG_01229
   Rhea 12376

145. N-acetyl-D-mannosamine kinase (AMANK), EC 2.7.1.60
   N-acetyl-D-mannosamine + ATP(4-) -> N-acetyl-D-mannopyranosamine 6-phosphate(2-) + ADP(3-) + hydron  (cytosol)
   Genes: HMEHKHHG_00641

146. N-acetylmannosamine 6-phosphate epimerase (AMANAPEr), EC 5.1.3.9
   N-acetyl-D-mannopyranosamine 6-phosphate(2-) <-> N-acetyl-D-glucosamine 6-phosphate(2-)  (cytosol)
   Genes: HMEHKHHG_00640

147. N-acetylglucosamine-6-phosphate deacetylase (AGDC), EC 3.5.1.25
   N-acetyl-D-glucosamine 6-phosphate(2-) + H2O -> acetate + alpha-D-glucosamine 6-phosphate(1-)  (cytosol)
   Genes: HMEHKHHG_03950

148. glucosamine-6-phosphate deaminase (G6PDA), EC 3.5.99.6
   alpha-D-glucosamine 6-phosphate(1-) + H2O -> beta-D-fructofuranose 6-phosphate(2-) + ammonium  (cytosol)
   Genes: HMEHKHHG_03949
   Rhea 12172

149. 2-dehydro-3-deoxygalactonokinase (DDGALK), EC 2.7.1.178, 2.7.1.58
   2-dehydro-3-deoxy-D-galactonate + ATP(4-) -> 6-phosphonato-2-dehydro-3-deoxy-D-galactate(3-) + ADP(3-) + hydron  (cytosol)
   Genes: HMEHKHHG_00061
   Rhea 16525

150. Fructoselysine Kinase (FRULYSK)
   ATP(4-) + fructosyllysine(1+) -> ADP(3-) + fructoselysine 6-phosphate(1-) + hydron  (cytosol)
   Genes: HMEHKHHG_00502
   Rhea 28378

151. ribose 1-phosphokinase (R1PK)
   ATP(4-) + alpha-D-ribose 1-phosphate(2-) -> ADP(3-) + hydron + alpha-D-ribose 1,5-bisphosphate(4-)  (cytosol)
   Rhea 29775

152. ribose-1,5-bisphosphokinase (R15BPK), EC 2.7.4.23
   ATP(4-) + alpha-D-ribose 1,5-bisphosphate(4-) -> ADP(3-) + 5-O-phosphonato-alpha-D-ribofuranosyl diphosphate(5-)  (cytosol)
   Genes: HMEHKHHG_05070
   Rhea 20109

153. rhamnulokinase (RMK), EC 2.7.1.5
   ATP(4-) + L-rhamnulose -> ADP(3-) + hydron + L-rhamnulose 1-phosphate(2-)  (cytosol)
   Genes: HMEHKHHG_00279
   Rhea 20117

154. L-xylulokinase (XYLK2), EC 2.7.1.53
   ATP(4-) + L-xylulose -> ADP(3-) + hydron + L-xylulose 5-phosphate(2-)  (cytosol)
   Genes: HMEHKHHG_04643 or HMEHKHHG_05325
   Rhea 18869

155. ?-D-ribose 1-methylphosphonate 5-triphosphate synthase (ARMEPNS)
   ATP(4-) + methylphosphonate(1-) -> adenine + alpha-D-ribose 1-methylphosphonate 5-triphosphate(5-)  (cytosol)
   Genes: HMEHKHHG_05068 and HMEHKHHG_05064 and HMEHKHHG_05065 and HMEHKHHG_05063
   Rhea 34679

156. RPnTP hydrolase (RPNTPH)
   H2O + alpha-D-ribose 1-methylphosphonate 5-triphosphate(5-) -> hydron + diphosphate(3-) + alpha-D-ribose 1-methylphosphonate 5-phosphate(3-)  (cytosol)
   Genes: HMEHKHHG_05069
   Rhea 34683

157. carbon-phosphorous lyase (CPL)
   alpha-D-ribose 1-methylphosphonate 5-phosphate(3-) -> methane + 5-phosphonato-alpha-D-ribose cyclic-1,2-phosphate(3-)  (cytosol)
   Genes: HMEHKHHG_05066

158. 5-phospho-?-D-ribosyl 1,2-cyclic phosphate phosphodiesterase (PRCPD)
   H2O + 5-phosphonato-alpha-D-ribose cyclic-1,2-phosphate(3-) -> hydron + alpha-D-ribose 1,5-bisphosphate(4-)  (cytosol)
   Genes: HMEHKHHG_05072
   Rhea 34795

159. Allose kinase (ALLK), EC 2.7.1.55
   aldehydo-D-allose + ATP(4-) -> ADP(3-) + D-allose 6-phosphate(2-) + hydron  (cytosol)
   Genes: GAP
   Rhea 14805

160. Allose 6-phosphate isomerase (ALLPI), EC 5.3.1.6
   D-allose 6-phosphate(2-) <-> D-psicose 6-phosphate(2-)  (cytosol)
   Genes: GAP
   Rhea 28430

161. 6-deoxy-6-sulfofructose kinase (6D6SFK)
   ATP(4-) + 6-deoxy-6-sulfo-D-fructofuranose(1-) -> ADP(3-) + hydron + 6-deoxy-6-sulfo-D-fructofuranose 1-phosphate(3-)  (cytosol)
   Genes: HMEHKHHG_00247
   Rhea 40443

162. 6-deoxy-6-sulfofructose-1-phosphate aldolase (6D6SPA)
   6-deoxy-6-sulfo-D-fructofuranose 1-phosphate(3-) -> glycerone phosphate(2-) + 3-sulfolactaldehyde(1-)  (cytosol)
   Genes: GAP

163. arabinose-5-phosphate isomerase (A5PISO), EC 5.3.1.13
   D-ribulose 5-phosphate(2-) <-> aldehydo-D-arabinose 5-phosphate(2-)  (cytosol)
   Genes: HMEHKHHG_00660 or HMEHKHHG_01330
   Rhea 23104

164. L-rhamnose isomerase (RMI), EC 5.3.1.14
   L-rhamnopyranose <-> L-rhamnulose  (cytosol)
   Genes: HMEHKHHG_00278
   Rhea 23160

165. L(+)-tartrate dehydratase (TARTD), EC 4.2.1.32
   L-tartrate(2-) -> H2O + oxaloacetate(2-)  (cytosol)
   Genes: HMEHKHHG_00868 and HMEHKHHG_00869
   Rhea 15413

166. D-mannonate hydrolyase (MNNH), EC 4.2.1.8
   D-mannonate -> 2-dehydro-3-deoxy-D-gluconate + H2O  (cytosol)
   Genes: HMEHKHHG_04849
   Rhea 20097

167. altronate hydrolase (ALTRH), EC 4.2.1.7
   D-altronate -> 2-dehydro-3-deoxy-D-gluconate + H2O  (cytosol)
   Genes: HMEHKHHG_00770
   Rhea 15957

168. b-galactosidase (LACZ), EC 3.2.1.108, 3.2.1.23
   H2O + lactose -> alpha-D-galactose + D-glucopyranose  (cytosol)
   Genes: HMEHKHHG_04297

169. xylose isomerase (XYLI1), EC 5.3.1.5
   D-xylopyranose <-> D-xylulose  (cytosol)
   Genes: HMEHKHHG_05308

170. Phosphoglycolate phosphatase (PGLYCP), EC 3.1.3.18
   2-phosphonatoglycolate(3-) + H2O -> glycolate + phosphate  (cytosol)
   Genes: HMEHKHHG_00490
   Rhea 14369

171. Glycolate oxidase (GLYCTO2)
   glycolate + ubiquinone-8 -> glyoxylate + ubiquinol-8  (cytosol)
   Genes: HMEHKHHG_00952 and HMEHKHHG_00953 and HMEHKHHG_00954

172. Glycolate oxidase (GLYCTO3)
   glycolate + menaquinone-8 -> glyoxylate + menaquinol-8  (cytosol)
   Genes: HMEHKHHG_00952 and HMEHKHHG_00953 and HMEHKHHG_00954

173. Glycolate oxidase (GLYCTO4)
   2-demethylmenaquinone-8 + glycolate -> 2-demethylmenaquinol-8 + glyoxylate  (cytosol)
   Genes: HMEHKHHG_00952 and HMEHKHHG_00953 and HMEHKHHG_00954

174. adenosine hydrolase (ADNUC), EC 3.2.2.1, 3.2.2.7, 3.2.2.8
   adenosine + H2O -> adenine + D-ribofuranose  (cytosol)
   Genes: HMEHKHHG_04678
   Rhea 18669

175. L-arabinose isomerase (ARAI), EC 5.3.1.4, 5.3.1.5
   aldehydo-L-arabinose <-> L-ribulose  (cytosol)
   Genes: HMEHKHHG_04644

176. a-galactosidase (melibiose) (DGGH), EC 3.2.1.20, 3.2.1.22
   H2O + melibiose -> alpha-D-galactose + D-glucopyranose  (cytosol)
   Genes: HMEHKHHG_05045

177. L-fucose isomerase (FCI), EC 5.3.1.3
   alpha-L-fucose <-> L-fuculose  (cytosol)
   Genes: HMEHKHHG_01230

178. L-ascorbate 6-phosphate lactonase (__Ecoli_panGEMs__ASCBPL)
   L-ascorbate-6-phosphate + H2O -> 3-dehydro-L-gulonate 6-phosphate + hydron  (cytosol)
   Genes: HMEHKHHG_04958

179. 2-O-alpha-mannosyl-6-phosphate-D-glycerate hydrolase (MANPGH), EC 3.2.1.170
   H2O + 2-O-(6-phospho-alpha-D-mannosyl)-D-glycerate -> D-glycerate + alpha-D-mannose 6-phosphate(2-)  (cytosol)
   Genes: HMEHKHHG_03898
   Rhea 27866

180. N-acetylmuramate 6-phosphate hydrolase (ACM6PH), EC 4.2.1.126
   N-acetyl-beta-muramate 6-phosphate + H2O -> N-acetyl-D-glucosamine 6-phosphate(2-) + (R)-lactate  (cytosol)
   Genes: HMEHKHHG_01688

181. Cytidine hydrolase (CYTDH), EC 3.2.2.3, 3.2.2.8
   cytidine + H2O -> cytosine + D-ribofuranose  (cytosol)
   Genes: HMEHKHHG_01931 or HMEHKHHG_03973 or HMEHKHHG_04678
   Rhea 27958

182. Taurine dioxygenase (TAUDO), EC 1.14.11.17
   2-oxoglutarate(2-) + dioxygen + taurine -> ammonioacetaldehyde + CO2 + hydron + sulfite + succinate(2-)  (cytosol)
   Genes: HMEHKHHG_04277

183. phosphopentomutase 2 (deoxyribose) (PPM2), EC 5.4.2.7
   2-deoxy-alpha-D-ribose 1-phosphate(2-) <-> 2-deoxy-D-ribofuranose 5-phosphate(2-)  (cytosol)
   Genes: HMEHKHHG_04726
   Rhea 27658

184. deoxyribose-phosphate aldolase (DRPA), EC 4.1.2.4
   2-deoxy-D-ribofuranose 5-phosphate(2-) -> acetaldehyde + glyceraldehyde 3-phosphate(2-)  (cytosol)
   Genes: HMEHKHHG_04728

185. N-Acetylneuraminate lyase (ACNML), EC 4.1.3.3
   N-acetyl-beta-neuraminate -> N-acetyl-D-mannosamine + pyruvate  (cytosol)
   Genes: HMEHKHHG_00638

186. glucarate dehydratase (GLCRD), EC 4.2.1.40
   D-glucarate(2-) -> 5-dehydro-4-deoxy-D-glucarate(2-) + H2O  (cytosol)
   Genes: HMEHKHHG_01244 or HMEHKHHG_01245
   Rhea 14573

187. 5-dehydro-4-deoxyglucarate aldolase (GLCRAL), EC 4.1.2.20
   5-dehydro-4-deoxy-D-glucarate(2-) -> 2-hydroxy-3-oxopropanoate + pyruvate  (cytosol)
   Genes: HMEHKHHG_00733
   Rhea 27726

188. hydroxypyruvate isomerase (HPYRI), EC 5.3.1.22
   3-hydroxypyruvate <-> 2-hydroxy-3-oxopropanoate  (cytosol)
   Genes: HMEHKHHG_04134
   Rhea 11952

189. Arbutin 6-phosphate glucohydrolase (AB6PGH), EC 3.2.1.86
   arbutin 6-phosphate(2-) + H2O -> D-glucopyranose 6-phosphate(2-) + hydroquinone  (cytosol)
   Genes: HMEHKHHG_01119 or HMEHKHHG_00087 or HMEHKHHG_01321

190. Phytase (periplasm) (PHYTSpp)
   6 H2O + myo-inositol hexakisphosphate(12-) -> myo-inositol + 6 phosphate  (periplasm)
   Genes: HMEHKHHG_03526

191. alpha,alpha-trehalase (periplasm) (TREHpp), EC 3.2.1.28
   H2O + alpha,alpha-trehalose -> 2 D-glucopyranose  (periplasm)
   Genes: HMEHKHHG_03191

192. Lyxose isomerase (LYXI), EC 5.3.1.-
   L-lyxopyranose -> L-xylulose  (cytosol)
   Genes: HMEHKHHG_00278
   Rhea 28058

193. aldose-1-epimerase (GALM2pp), EC 5.1.3.3
   beta-D-galactose -> alpha-D-galactose  (periplasm)
   Genes: HMEHKHHG_03873
   Rhea 28675

194. UDPgalactose pyrophosphohydrolase (UDPGALPpp), EC 3.6.1.45
   H2O + UDP-alpha-D-galactose(2-) -> alpha-D-galactose 1-phosphate(2-) + 2 hydron + uridine 5'-monophosphate(2-)  (periplasm)
   Genes: HMEHKHHG_04165

195. D-galactose 1-phosphatase (GAL1PPpp), EC 3.1.3.94
   alpha-D-galactose 1-phosphate(2-) + H2O -> alpha-D-galactose + phosphate  (periplasm)
   Genes: HMEHKHHG_03502

196. UDP-N-acetyl-D-glucosamine pyrophosphohydrolase (periplasm) (UACGAMPpp), EC 3.6.1.45
   H2O + UDP-N-acetyl-alpha-D-glucosamine(2-) -> N-acetyl-alpha-D-glucosamine 1-phosphate(2-) + 2 hydron + uridine 5'-monophosphate(2-)  (periplasm)
   Genes: HMEHKHHG_04165
   Rhea 29547

197. N-acetyl-D-glucosamine 1-phosphatase (periplasm) (ACGAM1PPpp), EC 3.1.3.10
   N-acetyl-alpha-D-glucosamine 1-phosphate(2-) + H2O -> N-acetyl-D-glucosamine + phosphate  (periplasm)

198. UDP-N-acetyl-D-galactosamine pyrophosphohydrolase (periplasm) (UACGALPpp), EC 3.6.1.45
   H2O + UDP-N-acetyl-alpha-D-galactosamine(2-) -> N-acetyl-alpha-D-galactosamine 1-phosphate(2-) + 2 hydron + uridine 5'-monophosphate(2-)  (periplasm)
   Genes: HMEHKHHG_04165
   Rhea 29851

199. N-acetyl-D-galactosamine 1-phosphatase (periplasm) (ACGAL1PPpp), EC 3.1.3.10
   N-acetyl-alpha-D-galactosamine 1-phosphate(2-) + H2O -> N-acetyl-alpha-D-galactosamine + phosphate  (periplasm)

200. UDP-D-glucuronate pyrophosphohydrolase (periplasm) (UGLCURPpp)
   H2O + UDP-alpha-D-glucuronate(3-) -> 1-phosphonato-alpha-D-glucuronate(3-) + 2 hydron + uridine 5'-monophosphate(2-)  (periplasm)
   Genes: HMEHKHHG_04165
   Rhea 29559

201. Glucuronate 1-phosphate phosphatase (periplasm) (GUR1PPpp)
   1-phosphonato-alpha-D-glucuronate(3-) + H2O -> D-glucopyranuronate + phosphate  (periplasm)

202. 2,3-diaminopropionate amonnia lyase (__Ecoli_panGEMs__DAPAL)
   2,3-diaminopropionate + H2O -> 2 ammonium + pyruvate  (cytosol)
   Genes: HMEHKHHG_01149

203. b-galactosidase (LACZpp), EC 3.2.1.108, 3.2.1.23
   H2O + lactose -> alpha-D-galactose + D-glucopyranose  (periplasm)
   Genes: HMEHKHHG_01960

204. L-fucose isomerase (ARABDI), EC 5.3.1.3
   D-arabinopyranose <-> D-ribulose  (cytosol)
   Genes: HMEHKHHG_01230
   Rhea 13849

205. ribose 5-phosphate phosphatase (R5PPpp)
   H2O + D-ribofuranose 5-phosphate(2-) -> phosphate + D-ribofuranose  (periplasm)
   Genes: HMEHKHHG_05107 or HMEHKHHG_04263
   Rhea 29471

206. Alpha-amylase (__Ecoli_panGEMs__AAMYL)
   1,4-alpha-D-glucan -> Maltohexaose  (cytosol)
   Genes: HMEHKHHG_02309

207. Alpha-amylase (periplasm) (__Ecoli_panGEMs__AAMYLpp)
   1,4-alpha-D-glucan -> Maltohexaose  (periplasm)
   Genes: HMEHKHHG_05314

208. Uridine hydrolase (URIH), EC 3.2.2.3
   H2O + uridine -> D-ribofuranose + uracil  (cytosol)
   Genes: HMEHKHHG_01931 or HMEHKHHG_03973 or HMEHKHHG_04678
   Rhea 15577

209. galactarate dehydratase (GALCTD), EC 4.2.1.42
   galactarate(2-) -> 5-dehydro-4-deoxy-D-glucarate(2-) + H2O  (cytosol)
   Genes: HMEHKHHG_00731
   Rhea 16005

210. glycerol 2-phosphate phosphatase (periplasmic) (G2PPpp), EC 3.1.3.19
   glycerol 2-phosphate(2-) + H2O -> glycerol + phosphate  (periplasm)
   Genes: HMEHKHHG_05107 or HMEHKHHG_04263
   Rhea 13105

211. UDPglucose pyrophosphohydrolase (UDPGPpp), EC 3.6.1.45, 3.6.1.8, 3.6.1.9
   H2O + UDP-alpha-D-glucose(2-) -> D-glucopyranose 1-phosphate(2-) + 2 hydron + uridine 5'-monophosphate(2-)  (periplasm)
   Genes: HMEHKHHG_04165

212. galactonate dehydratase (GALCTND), EC 4.2.1.140, 4.2.1.6
   D-galactonate -> 2-dehydro-3-deoxy-D-galactonate + H2O  (cytosol)
   Genes: HMEHKHHG_01868
   Rhea 18649

213. 2-deoxyglucose-6-phosphatase (2DOXG6PP), EC 3.1.3.68
   2-deoxy-D-glucopyranose 6-phosphate(2-) + H2O -> 2-deoxy-D-glucopyranose + phosphate  (cytosol)
   Genes: HMEHKHHG_00198 or HMEHKHHG_02589 or HMEHKHHG_01807 or HMEHKHHG_04198
   Rhea 22236

214. 6-phospho-beta-glucosidase (BGLA1)
   6-phosphonato-beta-D-glucosyl-(1->4)-D-glucose(2-) + H2O -> D-glucopyranose 6-phosphate(2-) + D-glucopyranose  (cytosol)
   Genes: HMEHKHHG_02581 or HMEHKHHG_01321 or HMEHKHHG_00087
   Rhea 10772

215. D(-)-tartrate dehydratase (DTARTD), EC 4.2.1.81
   D-tartrate(2-) -> H2O + oxaloacetate(2-)  (cytosol)
   Genes: HMEHKHHG_05042
   Rhea 18289

216. fructoselysine 3-epimerase (FRULYSE)
   psicosyllysine(1+) <-> fructosyllysine(1+)  (cytosol)
   Genes: HMEHKHHG_00503
   Rhea 28390

217. cyclic bis(3->5')diguanylate phosphodiesterase (CDGUNPD)
   c-di-GMP(2-) + H2O -> pGpG(3-) + hydron  (cytosol)
   Genes: HMEHKHHG_01615 or HMEHKHHG_02867 or HMEHKHHG_00348 or HMEHKHHG_03043 or HMEHKHHG_04330
   Rhea 24902

218. 1-O-Methyl-Beta-D-glucuronidase (__Ecoli_panGEMs__METGLCUR)
   1-O-methyl-Beta-D-glucuronate + H2O -> D-glucopyranuronate + methanol  (cytosol)
   Genes: HMEHKHHG_02702

219. glycerol-2-phosphate phosphatase (G2PP), EC 3.1.3.19
   glycerol 2-phosphate(2-) + H2O -> glycerol + phosphate  (cytosol)
   Genes: HMEHKHHG_01528
   Rhea 13105

220. 2-hydroxyethyldisulfide reductase (2HESR)
   2,2'-dithiodiethanol + 2 glutathionate(1-) -> glutathione disulfide(2-) + 2 mercaptoethanol  (cytosol)
   Genes: HMEHKHHG_00935 or HMEHKHHG_01798

221. phenylhydantoinase (PHDA)
   D-5-phenylhydantoin + H2O -> N-carbamoyl-D-phenylglycine  (cytosol)
   Genes: HMEHKHHG_01147
   Rhea 51664

222. hydroxyphenylacetyl-CoA thioesterase (HPACOAT)
   3,4-dihydroxyphenylacetyl-CoA(4-) + H2O -> (3,4-dihydroxyphenyl)acetate + coenzyme A(4-) + hydron  (cytosol)
   Genes: HMEHKHHG_02960
   Rhea 70419

223. chito-oligosaccharide mono-deacetylase (DC6PDA)
   diacetylchitobiose-6'-phosphate(2-) + H2O -> acetate + N'-monoacetylchitobiose-6'-phosphate(1-)  (cytosol)
   Genes: HMEHKHHG_02582
   Rhea 35083

224. monoacetylchitobiose-6-phosphate hydrolase (MC6PH)
   H2O + N'-monoacetylchitobiose-6'-phosphate(1-) -> N-acetyl-D-glucosamine 6-phosphate(2-) + 2-ammonio-2-deoxy-D-glucopyranose  (cytosol)
   Genes: HMEHKHHG_02581
   Rhea 35087

225. erythrose-4-phosphate phosphatase (E4PP)
   D-erythrose 4-phosphate(2-) + H2O -> D-erythrose + phosphate  (cytosol)
   Genes: HMEHKHHG_03801 or HMEHKHHG_01807 or HMEHKHHG_01350 or HMEHKHHG_00198 or HMEHKHHG_02589
   Rhea 66376

226. Ribulose-5-Phosphate Phosphatase (RU5PP)
   H2O + D-ribulose 5-phosphate(2-) -> phosphate + D-ribulose  (cytosol)
   Genes: HMEHKHHG_01807

227. 3-phosphohydroxypyruvate phosphatase (HPYRP)
   3-phosphonatooxypyruvate(3-) + H2O -> 3-hydroxypyruvate + phosphate  (cytosol)
   Genes: HMEHKHHG_02500
   Rhea 35543

228. D-fructose 1-phosphate phosphatase (F1PP)
   beta-D-fructofuranose 1-phosphate(2-) + H2O -> beta-D-fructofuranose + phosphate  (cytosol)
   Genes: HMEHKHHG_01350 or HMEHKHHG_01807 or HMEHKHHG_03801 or HMEHKHHG_00064

229. 2-hydroxycyclohepta-1,4,6-triene-1-carboxyl-CoA thioesterase (__Ecoli_panGEMs__2HPTCOAT)
   2-hydroxycyclohepta-1,4,6-triene-1-carboxyl-CoA + H2O -> 2-hydroxycyclohepta-1,4,6-triene-1-carboxylate + coenzyme A(4-)  (cytosol)
   Genes: HMEHKHHG_02954

230. D-xylonate dehydratase (DXYLTD)
   D-xylonate <-> 2-dehydro-3-deoxy-D-arabinonate + H2O  (cytosol)
   Genes: GAP
   Rhea 19157

231. L-rhamnonate dehydratase (RHMND)
   L-rhamnonate <-> H2O + 2-dehydro-3-deoxy-L-rhamnonate  (cytosol)
   Genes: GAP
   Rhea 23080

232. sulfoquinovosidase (SQGH)
   H2O + 3-(alpha-D-6-sulfoquinovosyl)-sn-glycerol(1-) -> glycerol + 6-sulfo-alpha-D-quinovose(1-)  (cytosol)
   Genes: GAP
   Rhea 70727

233. sulfoquinovose isomerase (SQVOSI)
   6-sulfo-alpha-D-quinovose(1-) -> 6-deoxy-6-sulfo-D-fructofuranose(1-)  (cytosol)
   Genes: GAP